KBase model GCF_000012725.1: Streptomycin biosynthesis
Organism: Nitrobacter winogradskyi Nb-255
7 reactions and 7 genes.
The model file names no subsystems; reactions are grouped by the subsystem or pathway that their identifiers have in BiGG, VMH, KEGG or MetaCyc, so a group may be only a fragment of its pathway.

reaction | equation | compartment | EC | gene rule | PMID
rxn01675_c0: dTTP:alpha-D-glucose-1-phosphate thymidylyltransferase | Glucose-1-phosphate + TTP <=> PPi + dTDPglucose | cytosol | 2.7.7.24 | NWI_RS02830 | -
rxn01997_c0: dTDPglucose 4,6-hydro-lyase | dTDPglucose => H2O + dTDP-4-oxo-6-deoxy-D-glucose | cytosol | 4.2.1.46 | NWI_RS02825 | -
rxn02000_c0: dTDP-4-dehydro-6-deoxy-D-glucose 3,5-epimerase | dTDP-4-oxo-6-deoxy-D-glucose <=> dTDP-4-oxo-L-rhamnose | cytosol | 5.1.3.13 | NWI_RS02835 | -
rxn02003_c0: dTDP-6-deoxy-L-mannose:NADP+ 4-oxidoreductase | NADP + dTDP-rhamnose <=> NADPH + H+ + dTDP-4-oxo-L-rhamnose | cytosol | 1.1.1.133 | NWI_RS02840 | -
rxn00883_c0: 1D-myo-Inositol 3-phosphate phosphohydrolase | H2O + Inositol 3-phosphate => Phosphate + L-Inositol | cytosol | 3.1.3.25 | NWI_RS14235 | -
rxn00879_c0: myo-Inositol:NAD+ 2-oxidoreductase | NAD + L-Inositol <=> NADH + H+ + 2-Inosose | cytosol | 1.1.1.18 | NWI_RS05545 | -
rxn00216_c0: ATP:D-glucose 6-phosphotransferase | ATP + D-Glucose <=> ADP + H+ + D-glucose-6-phosphate | cytosol | 2.7.1.1, 2.7.1.2 | NWI_RS05295 | -